One subsystem of 2016_02_09_model (marichards/methanococcus), a genome-scale metabolic model of an organism or community that the file does not name: 7 reactions and 6 genes.

- L-Aspartate4-semialdehyde + Pyruvate → H+ + 2 H2O + Dihydrodipicolinate in the cytosol. L-Aspartate-4-semialdehyde hydro-lyase (adding pyruvate and (EC 4.2.1.52), encoded by mmp0576. KEGG R02292.
- H+ + NADPH + Dihydrodipicolinate → NADP + tetrahydrodipicolinate in the cytosol. 2,3,4,5-Tetrahydrodipicolinate:NADP+ oxidoreductase (EC 1.3.1.26), encoded by mmp0923. KEGG R04199.
- Acetyl-CoA + H2O + tetrahydrodipicolinate → CoA + L-2-Acetamido-6-oxopimelate in the cytosol. Acetyl-CoA:L-2,3,4,5-tetrahydrodipicolinate N2-acetyltransferase (EC 2.3.1.89), encoded by mmp0350. KEGG R04364.
- L-Glutamate + L-2-Acetamido-6-oxopimelate → 2-Oxoglutarate + N-acetyl-LL-2,6-diaminopimelate in the cytosol. Acetyl-L,L-diaminopimelate aminotransferase (EC 2.6.1.-), encoded by mmp1072. KEGG R04467.
- H2O + N-acetyl-LL-2,6-diaminopimelate → Acetate + LL-2,6-Diaminopimelate in the cytosol. N6-Acetyl-LL-2,6-diaminoheptanedioate amidohydrolase (EC 3.5.1.47), no gene assigned. KEGG R02733.
- LL-2,6-Diaminopimelate ⇌ meso-2,6-Diaminopimelate in the cytosol. LL-2,6-Diaminoheptanedioate 2-epimerase (EC 5.1.1.7), encoded by mmp0917. KEGG R02735.
- H+ + meso-2,6-Diaminopimelate → CO2 + L-Lysine in the cytosol. meso-2,6-Diaminoheptanedioate carboxy-lyase (EC 4.1.1.20), encoded by mmp1200. KEGG R00451.

Subsystem: Lysine Biosynthesis DAP Pathway